Pathway: Lipoic acid metabolism - Polaribacter sp. BM10
KEGG pathway pola00785
Organism: Polaribacter sp. BM10 (Prokaryotes > Bacteria > Bacteroidota > Polaribacter)
Projected from a reference pathway through KEGG orthologs, so not all of it need apply to this organism.
Class: Metabolism > Metabolism of cofactors and vitamins

Pyruvate oxidation, pyruvate => acetyl-CoA (module M00307, complete in this genome):
1. Pyruvate + Thiamin diphosphate => 2-(alpha-Hydroxyethyl)thiamine diphosphate. Pyruvate + Thiamin diphosphate <=> 2-(alpha-Hydroxyethyl)thiamine diphosphate + CO2 (R00014, EC 1.2.4.1). Catalysed by pyruvate dehydrogenase E1 component subunit alpha: BXQ17_00340; pyruvate dehydrogenase E1 component subunit beta: BXQ17_13495.
2. 2-(alpha-Hydroxyethyl)thiamine diphosphate + Enzyme N6-(lipoyl)lysine <=> [Dihydrolipoyllysine-residue acetyltransferase] S-acetyldihydrolipoyllysine + Thiamin diphosphate (R03270, EC 1.2.4.1). Catalysed by pyruvate dehydrogenase E1 component subunit alpha: BXQ17_00340; pyruvate dehydrogenase E1 component subunit beta: BXQ17_13495.
3. [Dihydrolipoyllysine-residue acetyltransferase] S-acetyldihydrolipoyllysine => Acetyl-CoA + Enzyme N6-(dihydrolipoyl)lysine. Acetyl-CoA + Enzyme N6-(dihydrolipoyl)lysine <=> CoA + [Dihydrolipoyllysine-residue acetyltransferase] S-acetyldihydrolipoyllysine (R02569, EC 2.3.1.12). Catalysed by pyruvate dehydrogenase E2 component (dihydrolipoyllysine-residue acetyltransferase): BXQ17_00335.
- Alternative to steps 1-3: Pyruvate => Acetyl-CoA. Pyruvate + CoA + NAD+ <=> Acetyl-CoA + CO2 + NADH + H+ (R00209, EC 1.2.1.104). Catalysed by pyruvate dehydrogenase E1 component subunit alpha: BXQ17_00340; pyruvate dehydrogenase E1 component subunit beta: BXQ17_13495; dihydrolipoyl dehydrogenase: BXQ17_01575, BXQ17_13180; pyruvate dehydrogenase E2 component (dihydrolipoyllysine-residue acetyltransferase): BXQ17_00335.
4. Enzyme N6-(dihydrolipoyl)lysine <=> Enzyme N6-(lipoyl)lysine. Enzyme N6-(dihydrolipoyl)lysine + NAD+ <=> Enzyme N6-(lipoyl)lysine + NADH + H+ (R07618, EC 1.8.1.4). Catalysed by dihydrolipoyl dehydrogenase: BXQ17_01575, BXQ17_13180.

Lipoic acid biosynthesis, plants and bacteria, octanoyl-ACP => dihydrolipoyl-E2/H (module M00881, complete in this genome):
1. Octanoyl-[acp] => [Lipoyl-carrier protein E2]-N6-octanoyl-L-lysine. Octanoyl-[acp] + Lipoyl-carrier protein E2 <=> [Lipoyl-carrier protein E2]-N6-octanoyl-L-lysine + Acyl-carrier protein (R12427, EC 2.3.1.181). Catalysed by lipoyl(octanoyl) transferase: BXQ17_12740.
2. [Lipoyl-carrier protein E2]-N6-octanoyl-L-lysine => Enzyme N6-(dihydrolipoyl)lysine. [Lipoyl-carrier protein E2]-N6-octanoyl-L-lysine + [Fe-S] cluster scaffold protein carrying a [4Fe-4S]2+ cluster + 2 S-Adenosyl-L-methionine + 2 Reduced [2Fe-2S] ferredoxin + 8 H+ <=> Enzyme N6-(dihydrolipoyl)lysine + [Fe-S] cluster scaffold protein + 2 Hydrogen sulfide + 4 Fe2+ + 2 L-Methionine + 2 5'-Deoxyadenosine + 2 Oxidized [2Fe-2S] ferredoxin (R12423, EC 2.8.1.8). Catalysed by lipoyl synthase: BXQ17_01640.
3. From the substrate of step 1: Octanoyl-[acp] => [Glycine cleavage system H]-N6-octanoyl-L-lysine. Octanoyl-[acp] + Glycine cleavage system H <=> [Glycine cleavage system H]-N6-octanoyl-L-lysine + Acyl-carrier protein (R12428, EC 2.3.1.181). Catalysed by lipoyl(octanoyl) transferase: BXQ17_12740.
4. [Glycine cleavage system H]-N6-octanoyl-L-lysine => Dihydrolipoylprotein. [Glycine cleavage system H]-N6-octanoyl-L-lysine + [Fe-S] cluster scaffold protein carrying a [4Fe-4S]2+ cluster + 2 S-Adenosyl-L-methionine + 2 Reduced [2Fe-2S] ferredoxin + 8 H+ <=> Dihydrolipoylprotein + [Fe-S] cluster scaffold protein + 2 Hydrogen sulfide + 4 Fe2+ + 2 L-Methionine + 2 5'-Deoxyadenosine + 2 Oxidized [2Fe-2S] ferredoxin (R12424, EC 2.8.1.8). Catalysed by lipoyl synthase: BXQ17_01640.

Glycine cleavage system (module M00621, complete in this genome):
1. Glycine + Lipoylprotein <=> [Protein]-S8-aminomethyldihydrolipoyllysine + CO2 (R03425, EC 1.4.4.2). Catalysed by glycine cleavage system P protein (glycine dehydrogenase): BXQ17_06250.
2. [Protein]-S8-aminomethyldihydrolipoyllysine + Tetrahydrofolate <=> Dihydrolipoylprotein + 5,10-Methylenetetrahydrofolate + Ammonia (R04125, EC 2.1.2.10). Catalysed by glycine cleavage system T protein (aminomethyltransferase): BXQ17_02125.
3. Dihydrolipoylprotein <=> Lipoylprotein. Dihydrolipoylprotein + NAD+ <=> Lipoylprotein + NADH + H+ (R03815, EC 1.8.1.4). Catalysed by dihydrolipoyl dehydrogenase: BXQ17_01575, BXQ17_13180.
4. From the substrate of step 2: Glycine + Tetrahydrofolate => Ammonia + 5,10-Methylenetetrahydrofolate. Glycine + Tetrahydrofolate + NAD+ <=> 5,10-Methylenetetrahydrofolate + Ammonia + CO2 + NADH + H+ (R01221, EC 1.4.1.27). Catalysed by glycine cleavage system P protein (glycine dehydrogenase): BXQ17_06250; dihydrolipoyl dehydrogenase: BXQ17_01575, BXQ17_13180; glycine cleavage system T protein (aminomethyltransferase): BXQ17_02125; glycine cleavage system H protein: BXQ17_11515.

Further reactions:
- 2-Oxoglutarate + Thiamin diphosphate => 3-Carboxy-1-hydroxypropyl-ThPP. 2-Oxoglutarate + Thiamin diphosphate <=> 3-Carboxy-1-hydroxypropyl-ThPP + CO2 (R00621, EC 1.2.4.2). Catalysed by 2-oxoglutarate dehydrogenase E1 component: BXQ17_12365.
- 3-Carboxy-1-hydroxypropyl-ThPP + Enzyme N6-(lipoyl)lysine <=> [Dihydrolipoyllysine-residue succinyltransferase] S-succinyldihydrolipoyllysine + Thiamin diphosphate (R03316, EC 1.2.4.2). Catalysed by 2-oxoglutarate dehydrogenase E1 component: BXQ17_12365.
- Links Thiamin diphosphate + 3-Methyl-2-oxobutanoic acid and 2-Methyl-1-hydroxypropyl-ThPP. 3-Methyl-2-oxobutanoic acid + Thiamin diphosphate <=> 2-Methyl-1-hydroxypropyl-ThPP + CO2 (R07599, EC 1.2.4.4). Catalysed by 2-oxoisovalerate dehydrogenase E1 component: BXQ17_03090.
- Links 2-Methyl-1-hydroxypropyl-ThPP + Enzyme N6-(lipoyl)lysine and Thiamin diphosphate + [Dihydrolipoyllysine-residue (2-methylpropanoyl)transferase] S-(2-methylpropanoyl)dihydrolipoyllysine. 2-Methyl-1-hydroxypropyl-ThPP + Enzyme N6-(lipoyl)lysine <=> [Dihydrolipoyllysine-residue (2-methylpropanoyl)transferase] S-(2-methylpropanoyl)dihydrolipoyllysine + Thiamin diphosphate (R07600, EC 1.2.4.4). Catalysed by 2-oxoisovalerate dehydrogenase E1 component: BXQ17_03090.
- Links Thiamin diphosphate + 4-Methyl-2-oxopentanoate and 3-Methyl-1-hydroxybutyl-ThPP. 4-Methyl-2-oxopentanoate + Thiamin diphosphate <=> 3-Methyl-1-hydroxybutyl-ThPP + CO2 (R07601, EC 1.2.4.4). Catalysed by 2-oxoisovalerate dehydrogenase E1 component: BXQ17_03090.
- Links 3-Methyl-1-hydroxybutyl-ThPP + Enzyme N6-(lipoyl)lysine and Thiamin diphosphate + [Dihydrolipoyllysine-residue (2-methylpropanoyl)transferase] S-(3-methylbutanoyl)dihydrolipoyllysine. 3-Methyl-1-hydroxybutyl-ThPP + Enzyme N6-(lipoyl)lysine <=> [Dihydrolipoyllysine-residue (2-methylpropanoyl)transferase] S-(3-methylbutanoyl)dihydrolipoyllysine + Thiamin diphosphate (R07602, EC 1.2.4.4). Catalysed by 2-oxoisovalerate dehydrogenase E1 component: BXQ17_03090.
- Links Thiamin diphosphate + (S)-3-Methyl-2-oxopentanoic acid and 2-Methyl-1-hydroxybutyl-ThPP. (S)-3-Methyl-2-oxopentanoic acid + Thiamin diphosphate <=> 2-Methyl-1-hydroxybutyl-ThPP + CO2 (R07603, EC 1.2.4.4). Catalysed by 2-oxoisovalerate dehydrogenase E1 component: BXQ17_03090.
- Links 2-Methyl-1-hydroxybutyl-ThPP + Enzyme N6-(lipoyl)lysine and Thiamin diphosphate + [Dihydrolipoyllysine-residue (2-methylpropanoyl)transferase] S-(2-methylbutanoyl)dihydrolipoyllysine. 2-Methyl-1-hydroxybutyl-ThPP + Enzyme N6-(lipoyl)lysine <=> [Dihydrolipoyllysine-residue (2-methylpropanoyl)transferase] S-(2-methylbutanoyl)dihydrolipoyllysine + Thiamin diphosphate (R07604, EC 1.2.4.4). Catalysed by 2-oxoisovalerate dehydrogenase E1 component: BXQ17_03090.
- [Dihydrolipoyllysine-residue succinyltransferase] S-glutaryldihydrolipoyllysine => Enzyme N6-(dihydrolipoyl)lysine + Glutaryl-CoA. Glutaryl-CoA + Enzyme N6-(dihydrolipoyl)lysine <=> CoA + [Dihydrolipoyllysine-residue succinyltransferase] S-glutaryldihydrolipoyllysine (R02571, EC 2.3.1.61). Catalysed by 2-oxoglutarate dehydrogenase E2 component (dihydrolipoamide succinyltransferase): BXQ17_00320, BXQ17_12370.
- [Dihydrolipoyllysine-residue succinyltransferase] S-succinyldihydrolipoyllysine => Succinyl-CoA + Enzyme N6-(dihydrolipoyl)lysine. Succinyl-CoA + Enzyme N6-(dihydrolipoyl)lysine <=> CoA + [Dihydrolipoyllysine-residue succinyltransferase] S-succinyldihydrolipoyllysine (R02570, EC 2.3.1.61). Catalysed by 2-oxoglutarate dehydrogenase E2 component (dihydrolipoamide succinyltransferase): BXQ17_00320, BXQ17_12370.

Modules complete in this genome:
- Glycine cleavage system (M00621)
- Pyruvate oxidation, pyruvate => acetyl-CoA (M00307)
- Lipoic acid biosynthesis, plants and bacteria, octanoyl-ACP => dihydrolipoyl-E2/H (M00881)
